Nitrogen cycle - Prevotella histicola
KEGG pathway phis01310
Organism: Prevotella histicola (Prokaryotes > Bacteria > Bacteroidota > Prevotella)
Genes are placed on KEGG's reference pathway by orthology. The organism may not use every step.
Only part of this genome's gene assignments is listed here.
Class: Pathway map

[Reactions]
  Nitrous oxide => Nitrogen. Nitrogen + 2 Ferricytochrome c + H2O <=> Nitrous oxide + 2 Ferrocytochrome c + 2 H+ (R02804, EC 1.7.2.4). Catalysed by nitrous-oxide reductase: nosZ (J5A62_00315).
  Nitrite => Ammonia. Ammonia + 2 H2O + 6 Ferricytochrome c <=> Nitrite + 6 Ferrocytochrome c + 6 H+ (R05712, EC 1.7.2.2). Catalysed by nitrite reductase (cytochrome c-552): nrfA (J5A62_09415); cytochrome c nitrite reductase small subunit: nrfH (J5A62_09410).
